One subsystem of Path2Models BMID000000140212, a genome-scale metabolic model of Vibrio splendidus (strain LGP32): 5 reactions and 5 genes.
The model assigns no subsystems; reactions are grouped by the KEGG pathway of their KEGG reaction, so a group may be only a fragment of its pathway. Arrows are two-way because the pipeline did not curate directions.

1. acetaldehyde:NAD+ oxidoreductase (CoA-acetylating), EC 1.2.1.10
   H(+) + NADH(2-) + acetyl-CoA(4-) ⇌ CoA + acetaldehyde + NAD(+)  (intracellular)
   Genes: VS_0958 or MetaCyc_GH64_3699_MONOMER or MetaCyc_GH64_3984_MONOMER or MetaCyc_GH64_1207_MONOMER

2. 4-hydroxy-2-oxopentanoate pyruvate-lyase (acetaldehyde-forming), EC 4.1.3.39
   pyruvate + acetaldehyde ⇌ 4-hydroxy-2-oxopentanoate  (intracellular)

3. R02601, EC 4.2.1.-, 4.2.1.80
   H2O + 2-Hydroxy-2,4-pentadienoate ⇌ 4-hydroxy-2-oxopentanoate  (intracellular)
   Genes: MetaCyc_GH64_4589_MONOMER

4. R05297, EC 4.2.1.132, 4.2.1.80
   2-Hydroxy-cis-hex-2,4-dienoate + H2O ⇌ 4-hydroxy-2-oxohexanoate  (intracellular)

5. R05298, EC 4.1.3.-, 4.1.3.39
   pyruvate + propanal ⇌ 4-hydroxy-2-oxohexanoate  (intracellular)

Genes: VS_0958, MetaCyc_GH64_3699_MONOMER, MetaCyc_GH64_3984_MONOMER, MetaCyc_GH64_1207_MONOMER, MetaCyc_GH64_4589_MONOMER

Subsystem: Xylene degradation